Biosynthesis of secondary metabolites - Flavonifractor plautii (part 2 of 2)
KEGG pathway fpla01110
Organism: Flavonifractor plautii (Prokaryotes > Bacteria > Clostridia > Flavonifractor)
Derived from the reference map by orthology, which does not show that the pathway is active here.

Further reactions:
- Malonyl-CoA <=> Dodecanoyl-[acyl-carrier protein]. Malonyl-CoA + Acetyl-CoA <=> Dodecanoyl-[acyl-carrier protein] (R11671). Catalysed by 3-oxoacyl-[acyl-carrier protein] reductase: A4U99_06830, A4U99_11875, A4U99_17540; [acyl-carrier-protein] S-malonyltransferase: A4U99_11870.
- L-Aspartate <=> Oxaloacetate. L-Aspartate + 2-Oxoglutarate <=> Oxaloacetate + L-Glutamate (R00355, EC 2.6.1.1). Catalysed by aspartate aminotransferase: A4U99_09285.
- Pyruvate <=> Phosphoenolpyruvate. ATP + Pyruvate <=> ADP + Phosphoenolpyruvate (R00200, EC 2.7.1.40). Catalysed by pyruvate kinase: A4U99_02215.
- Pyruvate <=> Acetyl-CoA. Pyruvate + CoA + NAD+ <=> Acetyl-CoA + CO2 + NADH + H+ (R00209, EC 1.2.1.104). Catalysed by dihydrolipoyl dehydrogenase: A4U99_06850, A4U99_13640, A4U99_15015; pyruvate dehydrogenase E2 component (dihydrolipoyllysine-residue acetyltransferase): A4U99_06845, A4U99_13655.
- Pyruvate <=> Acetyl-CoA. 2 Reduced ferredoxin + Acetyl-CoA + CO2 + 2 H+ <=> 2 Oxidized ferredoxin + Pyruvate + CoA (R01196, EC 1.2.7.1, 1.2.7.11). Catalysed by 2-oxoglutarate/2-oxoacid ferredoxin oxidoreductase subunit alpha: A4U99_05890; 2-oxoglutarate/2-oxoacid ferredoxin oxidoreductase subunit beta: A4U99_05885; pyruvate-ferredoxin/flavodoxin oxidoreductase: A4U99_17605.
- Oxaloacetate <=> Phosphoenolpyruvate. GTP + Oxaloacetate <=> GDP + Phosphoenolpyruvate + CO2 (R00431, EC 4.1.1.32). Catalysed by phosphoenolpyruvate carboxykinase (GTP): A4U99_09820.
- Oxaloacetate <=> Phosphoenolpyruvate. ITP + Oxaloacetate <=> IDP + Phosphoenolpyruvate + CO2 (R00726, EC 4.1.1.32). Catalysed by phosphoenolpyruvate carboxykinase (GTP): A4U99_09820.
- L-Tyrosine <=> 3-(4-Hydroxyphenyl)pyruvate. L-Tyrosine + 2-Oxoglutarate <=> 3-(4-Hydroxyphenyl)pyruvate + L-Glutamate (R00734, EC 2.6.1.1, 2.6.1.9). Catalysed by aspartate aminotransferase: A4U99_09285; histidinol-phosphate aminotransferase: A4U99_10655.
- Dimethylallyl diphosphate <=> tRNA containing 6-isopentenyladenosine. Dimethylallyl diphosphate + tRNA adenine <=> Diphosphate + tRNA containing 6-isopentenyladenosine (R01122, EC 2.5.1.75). Catalysed by tRNA dimethylallyltransferase: A4U99_02895.
- 2-Oxoglutarate <=> Succinyl-CoA. 2 Reduced ferredoxin + Succinyl-CoA + CO2 + 2 H+ <=> 2 Oxidized ferredoxin + 2-Oxoglutarate + CoA (R01197, EC 1.2.7.11, 1.2.7.3). Catalysed by 2-oxoglutarate/2-oxoacid ferredoxin oxidoreductase subunit alpha: A4U99_05890; 2-oxoglutarate/2-oxoacid ferredoxin oxidoreductase subunit beta: A4U99_05885; 2-oxoglutarate ferredoxin oxidoreductase subunit delta: A4U99_05895; 2-oxoglutarate ferredoxin oxidoreductase subunit gamma: A4U99_05880.
- 2-Oxoglutarate <=> Succinyl-CoA. 2-Oxoglutarate + CoA + NAD+ <=> Succinyl-CoA + CO2 + NADH + H+ (R08549, EC 1.2.1.105). Catalysed by dihydrolipoyl dehydrogenase: A4U99_06850, A4U99_13640, A4U99_15015.
- L-Glutamate <=> 2-Oxoglutarate. 2 L-Glutamate + NADP+ <=> L-Glutamine + 2-Oxoglutarate + NADPH + H+ (R00114, EC 1.4.1.13). Catalysed by glutamate synthase (NADPH) large chain: A4U99_10985; glutamate synthase (NADPH) small chain: A4U99_08580, A4U99_10980.
- L-Glutamate <=> L-Glutamyl 5-phosphate. ATP + L-Glutamate <=> ADP + L-Glutamyl 5-phosphate (R00239, EC 2.7.2.11). Catalysed by glutamate 5-kinase: A4U99_02030.
- L-Glutamate <=> N-Acetyl-L-glutamate. Acetyl-CoA + L-Glutamate <=> CoA + N-Acetyl-L-glutamate (R00259, EC 2.3.1.1). Catalysed by glutamate N-acetyltransferase / amino-acid N-acetyltransferase: A4U99_11035.
- N-Acetyl-L-glutamate <=> N-Acetyl-L-glutamate 5-phosphate. ATP + N-Acetyl-L-glutamate <=> ADP + N-Acetyl-L-glutamate 5-phosphate (R02649, EC 2.7.2.8). Catalysed by acetylglutamate kinase: A4U99_11030.
- Protoporphyrin <=> Magnesium protoporphyrin. ATP + Protoporphyrin + Magnesium cation + H2O <=> ADP + Orthophosphate + Magnesium protoporphyrin + 2 H+ (R03877, EC 6.6.1.1). Catalysed by magnesium chelatase subunit D: A4U99_15975; magnesium chelatase subunit I: A4U99_15980.
- 3-Phospho-D-glycerate <=> 3-Phospho-D-glyceroyl phosphate. ATP + 3-Phospho-D-glycerate <=> ADP + 3-Phospho-D-glyceroyl phosphate (R01512, EC 2.7.2.3). Catalysed by phosphoglycerate kinase: A4U99_02040.
- 3-Phospho-D-glycerate <=> 3-Phosphonooxypyruvate. 3-Phospho-D-glycerate + NAD+ <=> 3-Phosphonooxypyruvate + NADH + H+ (R01513, EC 1.1.1.95). Catalysed by D-3-phosphoglycerate dehydrogenase / 2-oxoglutarate reductase: A4U99_03610.
- L-Serine <=> Pyruvate. L-Serine <=> Pyruvate + Ammonia (R00220, EC 4.3.1.17, 4.3.1.19). Catalysed by L-serine dehydratase: A4U99_02180, A4U99_02185; threonine dehydratase: A4U99_05270.
- L-Serine <=> O-Phospho-L-serine. O-Phospho-L-serine + H2O <=> L-Serine + Orthophosphate (R00582, EC 3.1.3.3). Catalysed by phosphoserine / homoserine phosphotransferase: A4U99_13820.
- O-Phospho-L-serine <=> 3-Phosphonooxypyruvate. O-Phospho-L-serine + 2-Oxoglutarate <=> 3-Phosphonooxypyruvate + L-Glutamate (R04173, EC 2.6.1.52). Catalysed by phosphoserine aminotransferase: A4U99_03605.
- L-Cystathionine <=> L-Homocysteine. L-Cystathionine + H2O <=> L-Homocysteine + Ammonia + Pyruvate (R01286, EC 4.4.1.13). Catalysed by cysteine-S-conjugate beta-lyase: A4U99_00630, A4U99_08140.
- L-Homocysteine <=> L-Methionine. 5-Methyltetrahydrofolate + L-Homocysteine <=> Tetrahydrofolate + L-Methionine (R00946, EC 2.1.1.13). Catalysed by 5-methyltetrahydrofolate--homocysteine methyltransferase: A4U99_10410; methionine synthase / methylenetetrahydrofolate reductase (NADH): A4U99_10405.
- 2-(2'-Methylthio)ethylmalic acid <=> 3-(2'-Methylthio)ethylmalic acid (R08620, EC 4.2.1.170). Catalysed by 3-isopropylmalate/(R)-2-methylmalate dehydratase large subunit: A4U99_09255.
- 2-Oxo-5-methylthiopentanoic acid <=> Homomethionine. 2-Oxo-5-methylthiopentanoic acid + L-Amino acid <=> Homomethionine + 2-Oxo acid (R08622, EC 2.6.1.-). Catalysed by branched-chain amino acid aminotransferase: A4U99_00860.
- D-Glycerate <=> 2-Phospho-D-glycerate. D-Glycerate + ATP <=> 2-Phospho-D-glycerate + ADP (R08572, EC 2.7.1.165). Catalysed by glycerate 2-kinase: A4U99_15380.
- 2-Phospho-D-glycerate <=> Phosphoenolpyruvate. 2-Phospho-D-glycerate <=> Phosphoenolpyruvate + H2O (R00658, EC 4.2.1.11). Catalysed by enolase 1/2/3: A4U99_02055.
- 2-Phospho-D-glycerate <=> 3-Phospho-D-glycerate (R01518, EC 5.4.2.12). Catalysed by 2,3-bisphosphoglycerate-independent phosphoglycerate mutase: A4U99_02050.
- Ammonia <=> Carbamoyl phosphate. ATP + Ammonia + HCO3- <=> ADP + Carbamoyl phosphate + H2O (R00150, EC 2.7.2.2). Catalysed by carbamate kinase: A4U99_14855.
- Ammonia <=> L-Glutamine. L-Glutamine + H2O <=> L-Glutamate + Ammonia (R00256, EC 6.3.5.5). Catalysed by carbamoyl-phosphate synthase large subunit: A4U99_07085; carbamoyl-phosphate synthase small subunit: A4U99_07080.
- L-Proline <=> (S)-1-Pyrroline-5-carboxylate. L-Proline + NAD+ <=> (S)-1-Pyrroline-5-carboxylate + NADH + H+ (R01248, EC 1.5.1.2). Catalysed by pyrroline-5-carboxylate reductase: A4U99_07255.
- L-Proline <=> (S)-1-Pyrroline-5-carboxylate. L-Proline + NADP+ <=> (S)-1-Pyrroline-5-carboxylate + NADPH + H+ (R01251, EC 1.5.1.2). Catalysed by pyrroline-5-carboxylate reductase: A4U99_07255.
- ATP + Glycerol <=> ADP + sn-Glycerol 3-phosphate (R00847, EC 2.7.1.30). Catalysed by glycerol kinase: A4U99_11810.
- Links Glycerol and Glycerone. Glycerol + NAD+ <=> Glycerone + NADH + H+ (R01034, EC 1.1.1.6). Catalysed by glycerol dehydrogenase: A4U99_00495, A4U99_13575, A4U99_17860.
- ADP <=> ATP. ATP + H2O <=> ADP + Orthophosphate (R00086, EC 3.6.1.15). Catalysed by nucleoside-triphosphatase: A4U99_10550.
- Links D-Glyceraldehyde and D-Glycerate. D-Glyceraldehyde + NAD+ + H2O <=> D-Glycerate + NADH + H+ (R01752, EC 1.2.1.3). Catalysed by aldehyde dehydrogenase (NAD+): A4U99_05100.
- Phosphatidate <=> CDP-diacylglycerol. CTP + Phosphatidate <=> Diphosphate + CDP-diacylglycerol (R01799, EC 2.7.7.41). Catalysed by phosphatidate cytidylyltransferase: A4U99_08840.
- Phosphatidate <=> 1-Acyl-sn-glycerol 3-phosphate. Phosphatidate + CoA <=> 1-Acyl-sn-glycerol 3-phosphate + Acyl-CoA (R02241, EC 2.3.1.51). Catalysed by 1-acyl-sn-glycerol-3-phosphate acyltransferase: A4U99_09090.
- 1,2-Diacyl-sn-glycerol <=> Phosphatidate. ATP + 1,2-Diacyl-sn-glycerol <=> ADP + Phosphatidate (R02240, EC 2.7.1.107). Catalysed by diacylglycerol kinase (ATP): A4U99_17640.
- L-Glutamate 5-semialdehyde <=> L-Glutamyl 5-phosphate. L-Glutamate 5-semialdehyde + Orthophosphate + NADP+ <=> L-Glutamyl 5-phosphate + NADPH + H+ (R03313, EC 1.2.1.41). Catalysed by glutamate-5-semialdehyde dehydrogenase: A4U99_02025.
- N-Acetyl-L-glutamate 5-semialdehyde <=> N-Acetyl-L-glutamate 5-phosphate. N-Acetyl-L-glutamate 5-semialdehyde + Orthophosphate + NADP+ <=> N-Acetyl-L-glutamate 5-phosphate + NADPH + H+ (R03443, EC 1.2.1.38). Catalysed by N-acetyl-gamma-glutamyl-phosphate reductase: A4U99_11040.
- sn-Glycerol 3-phosphate <=> Glycerone phosphate. sn-Glycerol 3-phosphate + NAD+ <=> Glycerone phosphate + NADH + H+ (R00842, EC 1.1.1.94). Catalysed by glycerol-3-phosphate dehydrogenase (NAD(P)+): A4U99_10040.
- sn-Glycerol 3-phosphate <=> Glycerone phosphate. sn-Glycerol 3-phosphate + NADP+ <=> Glycerone phosphate + NADPH + H+ (R00844, EC 1.1.1.94). Catalysed by glycerol-3-phosphate dehydrogenase (NAD(P)+): A4U99_10040.
- sn-Glycerol 3-phosphate <=> Glycerone phosphate. sn-Glycerol 3-phosphate + FAD <=> Glycerone phosphate + FADH2 (R00848, EC 1.1.5.3). Catalysed by glycerol-3-phosphate dehydrogenase: A4U99_15355, A4U99_17940.
- sn-Glycerol 3-phosphate <=> 1-Acyl-sn-glycerol 3-phosphate. Acyl phosphate + sn-Glycerol 3-phosphate <=> 1-Acyl-sn-glycerol 3-phosphate + Orthophosphate (R12241, EC 2.3.1.275). Catalysed by acyl phosphate:glycerol-3-phosphate acyltransferase: A4U99_07050, A4U99_10045.
- D-Ribulose 5-phosphate <=> D-Xylulose 5-phosphate (R01529, EC 5.1.3.1). Catalysed by ribulose-phosphate 3-epimerase: A4U99_05265.
- D-Fructose 6-phosphate <=> D-Fructose 1,6-bisphosphate. ATP + D-Fructose 6-phosphate <=> ADP + D-Fructose 1,6-bisphosphate (R00756, EC 2.7.1.11). Catalysed by 6-phosphofructokinase 1: A4U99_09295; ATP-dependent phosphofructokinase / diphosphate-dependent phosphofructokinase: A4U99_01090, A4U99_09305, A4U99_13560.
- D-Fructose 1,6-bisphosphate <=> Glycerone phosphate + D-Glyceraldehyde 3-phosphate (R01068, EC 4.1.2.13). Catalysed by fructose-bisphosphate aldolase, class II: A4U99_01130, A4U99_09310.
- D-Glyceraldehyde 3-phosphate <=> Glycerone phosphate (R01015, EC 5.3.1.1). Catalysed by triosephosphate isomerase (TIM): A4U99_01140, A4U99_02045.
- D-Glyceraldehyde 3-phosphate <=> 3-Phospho-D-glyceroyl phosphate. D-Glyceraldehyde 3-phosphate + Orthophosphate + NAD+ <=> 3-Phospho-D-glyceroyl phosphate + NADH + H+ (R01061, EC 1.2.1.12). Catalysed by glyceraldehyde 3-phosphate dehydrogenase (phosphorylating): A4U99_03655.
- D-Glyceraldehyde 3-phosphate + D-Fructose 6-phosphate <=> D-Erythrose 4-phosphate + D-Xylulose 5-phosphate. D-Fructose 6-phosphate + D-Glyceraldehyde 3-phosphate <=> D-Erythrose 4-phosphate + D-Xylulose 5-phosphate (R01067, EC 2.2.1.1). Catalysed by transketolase: A4U99_07020, A4U99_07025, A4U99_13595, A4U99_13600.
- D-Glyceraldehyde 3-phosphate + Sedoheptulose 7-phosphate <=> D-Xylulose 5-phosphate + D-Ribose 5-phosphate. Sedoheptulose 7-phosphate + D-Glyceraldehyde 3-phosphate <=> D-Ribose 5-phosphate + D-Xylulose 5-phosphate (R01641, EC 2.2.1.1). Catalysed by transketolase: A4U99_07020, A4U99_07025, A4U99_13595, A4U99_13600.
- D-Ribose 5-phosphate <=> 5-Phospho-alpha-D-ribose 1-diphosphate. ATP + D-Ribose 5-phosphate <=> AMP + 5-Phospho-alpha-D-ribose 1-diphosphate (R01049, EC 2.7.6.1). Catalysed by ribose-phosphate pyrophosphokinase: A4U99_00320.
- D-Ribose 5-phosphate <=> D-Ribulose 5-phosphate (R01056, EC 5.3.1.6). Catalysed by ribose 5-phosphate isomerase B: A4U99_04190.
- D-Fructose 6-phosphate <=> D-Fructose 1,6-bisphosphate. D-Fructose 1,6-bisphosphate + H2O <=> D-Fructose 6-phosphate + Orthophosphate (R00762, EC 3.1.3.11). Catalysed by fructose-1,6-bisphosphatase III: A4U99_06970.
- D-Fructose 6-phosphate <=> D-Fructose 1,6-bisphosphate. Diphosphate + D-Fructose 6-phosphate <=> Orthophosphate + D-Fructose 1,6-bisphosphate (R00764, EC 2.7.1.90). Catalysed by ATP-dependent phosphofructokinase / diphosphate-dependent phosphofructokinase: A4U99_01090, A4U99_09305, A4U99_13560.
- 2-Oxoadipate <=> Glutaryl-CoA. 2-Oxoadipate + CoA + NAD+ <=> Glutaryl-CoA + CO2 + NADH + H+ (R01933, EC 1.2.1.-). Catalysed by dihydrolipoyl dehydrogenase: A4U99_06850, A4U99_13640, A4U99_15015.
- Deacetylcephalosporin C <=> Cephalosporin C. Cephalosporin C + H2O <=> Deacetylcephalosporin C + Acetate (R03062, EC 3.1.1.41). Catalysed by cephalosporin-C deacetylase: A4U99_06455.
- Indole <=> L-Tryptophan. L-Serine + Indole <=> L-Tryptophan + H2O (R00674, EC 4.2.1.20). Catalysed by tryptophan synthase beta chain: A4U99_00365.
- meso-2,6-Diaminoheptanedioate <=> L-2-Amino-6-oxoheptanedioate. meso-2,6-Diaminoheptanedioate + NADP+ + H2O <=> L-2-Amino-6-oxoheptanedioate + Ammonia + NADPH + H+ (R02755, EC 1.4.1.16). Catalysed by diaminopimelate dehydrogenase: A4U99_15295.
- L-Arginine <=> Urea + L-Ornithine. L-Arginine + H2O <=> L-Ornithine + Urea (R00551, EC 3.5.3.1). Catalysed by arginase: A4U99_15135.
- Agmatine <=> Putrescine. Agmatine + H2O <=> Putrescine + Urea (R01157, EC 3.5.3.11). Catalysed by agmatinase: A4U99_10670, A4U99_16835.
- Prephenate <=> 3-(4-Hydroxyphenyl)pyruvate. Prephenate + NAD+ <=> 3-(4-Hydroxyphenyl)pyruvate + CO2 + NADH + H+ (R01728, EC 1.3.1.12). Catalysed by prephenate dehydrogenase: A4U99_16540.
- Isocitrate <=> Oxalosuccinate. Isocitrate + NADP+ <=> Oxalosuccinate + NADPH + H+ (R01899, EC 1.1.1.42). Catalysed by isocitrate dehydrogenase: A4U99_02830.
- Oxalosuccinate <=> 2-Oxoglutarate. Oxalosuccinate <=> 2-Oxoglutarate + CO2 (R00268, EC 1.1.1.42). Catalysed by isocitrate dehydrogenase: A4U99_02830.
- (S)-Malate <=> Fumarate. (S)-Malate <=> Fumarate + H2O (R01082, EC 4.2.1.2). Catalysed by fumarate hydratase subunit alpha: A4U99_00645; fumarate hydratase subunit beta: A4U99_00650; fumarate hydratase, class II: A4U99_00655, A4U99_15585.
- D-Glucose 1-phosphate <=> alpha-D-Glucose 6-phosphate (R00959, EC 5.4.2.2). Catalysed by phosphoglucomutase: A4U99_13385.
- alpha-D-Glucose 6-phosphate <=> beta-D-Glucose 6-phosphate (R02739, EC 5.3.1.9). Catalysed by glucose-6-phosphate isomerase: A4U99_01135, A4U99_02110; glucose-6-phosphate isomerase, archaeal: A4U99_17870.
- alpha-D-Glucose 6-phosphate <=> beta-D-Fructose 6-phosphate (R02740, EC 5.3.1.9). Catalysed by glucose-6-phosphate isomerase: A4U99_01135, A4U99_02110; glucose-6-phosphate isomerase, archaeal: A4U99_17870.
- alpha-D-Glucose 6-phosphate <=> D-Fructose 6-phosphate (R13199, EC 5.3.1.9). Catalysed by glucose-6-phosphate isomerase: A4U99_01135, A4U99_02110; glucose-6-phosphate isomerase, archaeal: A4U99_17870.
- D-Glucose 1-phosphate <=> D-Glucose 6-phosphate (R08639, EC 5.4.2.2). Catalysed by phosphoglucomutase: A4U99_13385.
- D-Glucose 6-phosphate <=> D-Glucose. ATP + D-Glucose <=> ADP + D-Glucose 6-phosphate (R00299, EC 2.7.1.2). Catalysed by glucokinase: A4U99_14040.
- D-Glucose 6-phosphate <=> D-Fructose 6-phosphate (R00771, EC 5.3.1.9). Catalysed by glucose-6-phosphate isomerase: A4U99_01135, A4U99_02110; glucose-6-phosphate isomerase, archaeal: A4U99_17870.
- Starch <=> D-Glucose 1-phosphate. Starch + Orthophosphate <=> Amylose + D-Glucose 1-phosphate (R02111, EC 2.4.1.1). Catalysed by glycogen phosphorylase: A4U99_04245; 4-alpha-glucanotransferase: A4U99_07540.
- L-Homoserine <=> O-Succinyl-L-homoserine. Succinyl-CoA + L-Homoserine <=> CoA + O-Succinyl-L-homoserine (R01777, EC 2.3.1.46). Catalysed by homoserine O-succinyltransferase/O-acetyltransferase: A4U99_05165.
- Succinate <=> Succinyl-CoA. Succinyl-CoA + Acetate <=> Acetyl-CoA + Succinate (R10343, EC 2.8.3.18). Catalysed by succinyl-CoA:acetate CoA-transferase: A4U99_00670, A4U99_07485.
- L-Threonine <=> Glycine. L-Threonine <=> Glycine + Acetaldehyde (R00751, EC 4.1.2.48). Catalysed by threonine aldolase: A4U99_11165.
- L-Threonine <=> 2-Oxobutanoate. L-Threonine <=> 2-Oxobutanoate + Ammonia (R00996, EC 4.3.1.19). Catalysed by threonine dehydratase: A4U99_05270.
- Aminofructose 6-phosphate <=> Iminoerythrose 4-phosphate. Aminofructose 6-phosphate + D-Ribose 5-phosphate <=> Iminoerythrose 4-phosphate + Sedoheptulose 7-phosphate (R06590, EC 2.2.1.1). Catalysed by transketolase: A4U99_07020, A4U99_07025, A4U99_13595, A4U99_13600.
- AMP <=> ADP. ATP + AMP <=> 2 ADP (R00127, EC 2.7.4.3). Catalysed by adenylate kinase: A4U99_01910.
- IMP <=> 1-(5'-Phosphoribosyl)-5-formamido-4-imidazolecarboxamide. IMP + H2O <=> 1-(5'-Phosphoribosyl)-5-formamido-4-imidazolecarboxamide (R01127, EC 3.5.4.10). Catalysed by phosphoribosylaminoimidazolecarboxamide formyltransferase / IMP cyclohydrolase: A4U99_08375; IMP cyclohydrolase: A4U99_08380.
- IMP <=> Xanthosine 5'-phosphate. IMP + NAD+ + H2O <=> Xanthosine 5'-phosphate + NADH + H+ (R01130, EC 1.1.1.205). Catalysed by IMP dehydrogenase: A4U99_11275.
- Xanthosine 5'-phosphate <=> Xanthine. Xanthosine 5'-phosphate + Diphosphate <=> Xanthine + 5-Phospho-alpha-D-ribose 1-diphosphate (R02142, EC 2.4.2.22, 2.4.2.8). Catalysed by hypoxanthine phosphoribosyltransferase: A4U99_00890; xanthine phosphoribosyltransferase: A4U99_00130, A4U99_12625.
- Xanthosine 5'-phosphate <=> Xanthosine. Xanthosine 5'-phosphate + H2O <=> Xanthosine + Orthophosphate (R02719, EC 3.1.3.5). Catalysed by 2',3'-cyclic-nucleotide 2'-phosphodiesterase / 3'-nucleotidase / 5'-nucleotidase: A4U99_00965, A4U99_02900; 5'-nucleotidase / UDP-sugar diphosphatase: A4U99_16375.
- Xanthosine <=> Xanthine. Xanthosine + Orthophosphate <=> Xanthine + alpha-D-Ribose 1-phosphate (R02297, EC 2.4.2.1). Catalysed by purine-nucleoside phosphorylase: A4U99_16730; purine-nucleoside phosphorylase: A4U99_17525.
- L-Asparagine <=> L-Aspartate. ATP + L-Aspartate + Ammonia <=> AMP + Diphosphate + L-Asparagine (R00483, EC 6.3.1.1). Catalysed by aspartate--ammonia ligase: A4U99_02815.
- L-Asparagine <=> L-Aspartate. L-Asparagine + H2O <=> L-Aspartate + Ammonia (R00485, EC 3.5.1.1). Catalysed by L-asparaginase: A4U99_05235.
- L-Asparagine <=> L-Aspartate. ATP + L-Aspartate + L-Glutamine + H2O <=> AMP + Diphosphate + L-Asparagine + L-Glutamate (R00578, EC 6.3.5.4). Catalysed by asparagine synthase (glutamine-hydrolysing): A4U99_11005.
- (S)-Lactate <=> Pyruvate. (S)-Lactate + NAD+ <=> Pyruvate + NADH + H+ (R00703, EC 1.1.1.27). Catalysed by L-lactate dehydrogenase: A4U99_11180.
- 5-Phosphoribosylamine <=> 5-Phospho-alpha-D-ribose 1-diphosphate. 5-Phosphoribosylamine + Diphosphate + L-Glutamate <=> L-Glutamine + 5-Phospho-alpha-D-ribose 1-diphosphate + H2O (R01072, EC 2.4.2.14). Catalysed by amidophosphoribosyltransferase: A4U99_08405.
- L-Leucine <=> 4-Methyl-2-oxopentanoate. L-Leucine + 2-Oxoglutarate <=> 4-Methyl-2-oxopentanoate + L-Glutamate (R01090, EC 2.6.1.42). Catalysed by branched-chain amino acid aminotransferase: A4U99_00860.
- Butanoyl-CoA <=> Crotonoyl-CoA. Butanoyl-CoA + FAD <=> FADH2 + Crotonoyl-CoA (R01175, EC 1.3.8.1). Catalysed by butyryl-CoA dehydrogenase: A4U99_15045.
- beta-D-Glucose <=> beta-D-Glucose 6-phosphate. ATP + beta-D-Glucose <=> ADP + beta-D-Glucose 6-phosphate (R01600, EC 2.7.1.2). Catalysed by glucokinase: A4U99_14040.
- alpha-D-Glucose <=> alpha-D-Glucose 6-phosphate. ATP + alpha-D-Glucose <=> ADP + alpha-D-Glucose 6-phosphate (R01786, EC 2.7.1.2). Catalysed by glucokinase: A4U99_14040.
- N-Acetylornithine <=> N-Acetyl-L-glutamate 5-semialdehyde. N-Acetylornithine + 2-Oxoglutarate <=> N-Acetyl-L-glutamate 5-semialdehyde + L-Glutamate (R02283, EC 2.6.1.11). Catalysed by acetylornithine/N-succinyldiaminopimelate aminotransferase: A4U99_11025.
- (S)-3-Hydroxybutanoyl-CoA <=> Crotonoyl-CoA. (S)-3-Hydroxybutanoyl-CoA <=> Crotonoyl-CoA + H2O (R03026, EC 4.2.1.150). Catalysed by short-chain-enoyl-CoA hydratase: A4U99_15055.
- (S)-2-Methylbutanoyl-CoA <=> 2-Methylbut-2-enoyl-CoA. (S)-2-Methylbutanoyl-CoA + Acceptor <=> 2-Methylbut-2-enoyl-CoA + Reduced acceptor (R03172, EC 1.3.8.1). Catalysed by butyryl-CoA dehydrogenase: A4U99_15045.
- 5-Phosphoribosylamine <=> 5'-Phosphoribosylglycinamide. ATP + 5-Phosphoribosylamine + Glycine <=> ADP + Orthophosphate + 5'-Phosphoribosylglycinamide (R04144, EC 6.3.4.13). Catalysed by phosphoribosylamine---glycine ligase: A4U99_08365.
- 5'-Phosphoribosylglycinamide <=> 5'-Phosphoribosyl-N-formylglycinamide. 10-Formyltetrahydrofolate + 5'-Phosphoribosylglycinamide <=> Tetrahydrofolate + 5'-Phosphoribosyl-N-formylglycinamide (R04325, EC 2.1.2.2). Catalysed by phosphoribosylglycinamide formyltransferase 1: A4U99_08395.
- 5'-Phosphoribosyl-N-formylglycinamide <=> 2-(Formamido)-N1-(5'-phosphoribosyl)acetamidine. ATP + 5'-Phosphoribosyl-N-formylglycinamide + L-Glutamine + H2O <=> ADP + Orthophosphate + 2-(Formamido)-N1-(5'-phosphoribosyl)acetamidine + L-Glutamate (R04463, EC 6.3.5.3). Catalysed by phosphoribosylformylglycinamidine synthase: A4U99_17395.
- 2-(Formamido)-N1-(5'-phosphoribosyl)acetamidine <=> Aminoimidazole ribotide. ATP + 2-(Formamido)-N1-(5'-phosphoribosyl)acetamidine <=> ADP + Orthophosphate + Aminoimidazole ribotide (R04208, EC 6.3.3.1). Catalysed by phosphoribosylformylglycinamidine cyclo-ligase: A4U99_08400.
- 5-Carboxyamino-1-(5-phospho-D-ribosyl)imidazole <=> 1-(5-Phospho-D-ribosyl)-5-amino-4-imidazolecarboxylate (R07405, EC 5.4.99.18). Catalysed by 5-(carboxyamino)imidazole ribonucleotide mutase: A4U99_08415.
- 1-(5-Phospho-D-ribosyl)-5-amino-4-imidazolecarboxylate <=> 1-(5'-Phosphoribosyl)-5-amino-4-(N-succinocarboxamide)-imidazole. ATP + 1-(5-Phospho-D-ribosyl)-5-amino-4-imidazolecarboxylate + L-Aspartate <=> ADP + Orthophosphate + 1-(5'-Phosphoribosyl)-5-amino-4-(N-succinocarboxamide)-imidazole (R04591, EC 6.3.2.6). Catalysed by phosphoribosylaminoimidazole-succinocarboxamide synthase: A4U99_08410.
- 1-(5'-Phosphoribosyl)-5-amino-4-(N-succinocarboxamide)-imidazole <=> 1-(5'-Phosphoribosyl)-5-amino-4-imidazolecarboxamide. 1-(5'-Phosphoribosyl)-5-amino-4-(N-succinocarboxamide)-imidazole <=> Fumarate + 1-(5'-Phosphoribosyl)-5-amino-4-imidazolecarboxamide (R04559, EC 4.3.2.2). Catalysed by adenylosuccinate lyase: A4U99_09290.
- 1-(5'-Phosphoribosyl)-5-amino-4-imidazolecarboxamide <=> 1-(5'-Phosphoribosyl)-5-formamido-4-imidazolecarboxamide. 10-Formyltetrahydrofolate + 1-(5'-Phosphoribosyl)-5-amino-4-imidazolecarboxamide <=> Tetrahydrofolate + 1-(5'-Phosphoribosyl)-5-formamido-4-imidazolecarboxamide (R04560, EC 2.1.2.3). Catalysed by phosphoribosylaminoimidazolecarboxamide formyltransferase / IMP cyclohydrolase: A4U99_08375.
- UDP-glucose <=> D-Glucose 1-phosphate. UTP + D-Glucose 1-phosphate <=> Diphosphate + UDP-glucose (R00289, EC 2.7.7.9). Catalysed by UTP--glucose-1-phosphate uridylyltransferase: A4U99_14110.
- D-Fructose <=> D-Fructose 6-phosphate. ATP + D-Fructose <=> ADP + D-Fructose 6-phosphate (R00760, EC 2.7.1.4). Catalysed by fructokinase: A4U99_04400, A4U99_13440.
- Enzyme N6-(dihydrolipoyl)lysine + NAD+ <=> Enzyme N6-(lipoyl)lysine + NADH + H+ (R07618, EC 1.8.1.4). Catalysed by dihydrolipoyl dehydrogenase: A4U99_06850, A4U99_13640, A4U99_15015.

Other genes on the map:
- A4U99_00820: pyruvate, phosphate dikinase [K01006; EC 2.7.9.1]
- A4U99_12795: phosphate acyltransferase [K03621; EC 2.3.1.274]

Modules complete in this genome:
- Valine/isoleucine biosynthesis, pyruvate => valine / 2-oxobutanoate => isoleucine (M00019)
- Cysteine biosynthesis, serine => cysteine (M00021)
- Threonine biosynthesis, aspartate => homoserine => threonine (M00018)
- Leucine biosynthesis, 2-oxoisovalerate => 2-oxoisocaproate (M00432)
